One subsystem of AGORA2 Escherichia coli DEC10A, a genome-scale metabolic model of Escherichia coli DEC10A, version 2.01: 6 reactions and 8 genes.

- L-Carnitinyl-CoA <=> crotonobetainyl-CoA + Water in the cytosol. Carnityl-CoA dehydratse (EC 4.2.1.149), encoded by WP_000004397.1 or BD17_RS00860.
- 2,3-Dihydroxybenzoate + ATP + proton => (2,3-Dihydroxybenzoyl)adenylate + Diphosphate in the cytosol. 2,3-dihydroxybenzoate adenylate synthase (EC 2.7.7.58), encoded by BD17_RS03735.
- L-Arginyl-Protein + Water + proton <=> Ammonium + Protein L-citrulline in the cytosol. Protein arginine iminohydrolase, encoded by BD17_RS03150.
- Nicotinamide adenine dinucleotide phosphate + Protein dithiol <=> proton + Nicotinamide adenine dinucleotide phosphate - reduced + Protein disulfide in the cytosol. NADPH protein-disulfide oxidoreductase, encoded by BD17_RS26485.
- ATP + Dephospho-CoA + proton <=> Adenine + 2-(5-triphosphoribosyl)-3-dephospho-CoA in the cytosol. triphosphoribosyl-dephospho-CoA synthase, encoded by BD17_RS16775 or WP_001295473.1.
- Water + Peptide-L-methionine + Oxidized thioredoxin <=> Peptide-L-methionine (R)-S-oxide + Reduced thioredoxin in the cytosol. Peptide-methionine thioredoxin-disulfide S-oxidoreductase, encoded by BD17_RS12005.

Genes: WP_000004397.1, BD17_RS00860, BD17_RS03735, BD17_RS03150, BD17_RS26485, BD17_RS16775, WP_001295473.1, BD17_RS12005

Subsystem: Others